Plant polysaccharide degradation in Salmonella enterica subsp enterica serovar Agona str 41 E 09
Subsystem of AGORA2 Salmonella enterica subsp enterica serovar Agona str 41 E 09, a genome-scale metabolic model of Salmonella enterica subsp enterica serovar Agona str 41 E 09, version 2.01. It holds 6 reactions and 4 genes.

1. UDP-apiose:apigenin 7-O-beta-D-glucoside 2-O-beta-D-apiofuranosyltransferase
   Apigenin 7-O-beta-D-glucoside + UDP-apiose <-> Apigenin 7-O-[beta-D-apiosyl-(1->2)-beta-D-glucoside] + proton + UDP  (cytosol)
   Genes: SA41_RS22560

2. arabinotriose arabinosidase, periplasmatic
   Arabinotriose + 2 Water -> 3 L-arabinose  (periplasm)

3. ATP:L-arabinose 1-phosphotransferase
   L-arabinose + ATP <-> ADP + beta-L-Arabinose 1-phosphate  (cytosol)
   Genes: SA41_RS15675 or WP_000143953.1

4. a-galactosidase (melibiose), EC 3.2.1.22
   Water + Melibiose -> D-Galactose + D-glucose  (cytosol)
   Genes: SA41_RS09800

5. a-galactosidase (stachyose), EC 3.2.1.22
   Water + Stachyose <-> D-Galactose + Raffinose  (cytosol)
   Genes: SA41_RS09800

6. Raffinose galactohydrolase, EC 3.2.1.22
   Water + Raffinose -> D-Galactose + Sucrose  (cytosol)
   Genes: SA41_RS09800